83558.19 (emmamglass/Bacterial_Pathogens_GENRE_Database): Glycerolipid metabolism
Organism: Chlamydia pneumoniae
4 reactions and 5 genes.
The model file names no subsystems; reactions are grouped by the subsystem or pathway that their identifiers have in BiGG, VMH, KEGG or MetaCyc, so a group may be only a fragment of its pathway.
The model names genes by KEGG entries, such as cpn:CPn0921. These are probably homologs, not this organism's own genes.

reaction | equation | compartment | EC | gene rule | PMID
Acyl-Coa:1-Acyl-Sn-Glycerol-3-Phosphate 2-O-Acyltransferase | 1,2-diacyl-sn-glycerol 3-phosphate + CoA + 2 H+ <=> 1-Acyl-sn-glycerol 3-phosphate + Acyl-CoA | cytosol | 2.3.1.51 | cpn:CPn0921 or cpn:CPn0569 | -
acyl-CoA:sn-glycerol-3-phosphate 1-O-acyltransferase | H+ + Glycerol-3-phosphate + Acyl-CoA <=> CoA + 1-Acyl-sn-glycerol 3-phosphate | cytosol | 2.3.1.15 | cpn:CPn0962 or cpn:CPn0958 | -
Diacylglycerol Acylhydrolase | 1,2-Diacyl-sn-glycerol + H2O <=> Glyceride + Carboxylic acid + H+ | cytosol | 3.1.1.3, 3.1.1.79 | rmb:K529_010370 | -
Triacylglycerol acylhydrolase | Triglyceride + H2O <=> 1,2-Diacyl-sn-glycerol + Fatty acid + H+ | cytosol | 3.1.1.3 | rmb:K529_010370 | -